One subsystem of YK0002 (franciscozorrilla/melanie_screen_GEMs), a genome-scale metabolic model of an organism or community that the file does not name: 7 reactions and 2 genes.
The model file names no subsystems; reactions are grouped by the subsystem or pathway that their identifiers have in BiGG, VMH, KEGG or MetaCyc, so a group may be only a fragment of its pathway.

reaction | equation | compartment | EC | gene rule | PMID
2-aceto-2-hydroxybutanoate synthase | 2-Oxobutanoate + H+ + Pyruvate -> (S)-2-Aceto-2-hydroxybutanoate + CO2 | cytosol | 2.2.1.6 | NZ_CP030105_1_471 | -
Ketol-acid reductoisomerase (2-Acetolactate) | (S)-2-Aceto-2-hydroxybutanoate + H+ + NADPH <-> (R)-2,3-Dihydroxy-3-methylpentanoate + NADP+ | cytosol | 1.1.1.86 | - | -
Dihydroxy-acid dehydratase (2,3-dihydroxy-3-methylpentanoate) | (R)-2,3-Dihydroxy-3-methylpentanoate -> (S)-3-Methyl-2-oxopentanoate + H2O | cytosol | 4.2.1.9 | - | -
Isoleucine transaminase | 2-Oxoglutarate + L-Isoleucine <-> (S)-3-Methyl-2-oxopentanoate + L-Glutamate | cytosol | 2.6.1.42 | NZ_CP030105_1_1692 | -
Leucine transaminase | 2-Oxoglutarate + L-Leucine <-> 4-Methyl-2-oxopentanoate + L-Glutamate | cytosol | 2.6.1.67 | NZ_CP030105_1_1692 | -
Valine transaminase | 2-Oxoglutarate + L-Valine <-> 3-Methyl-2-oxobutanoate + L-Glutamate | cytosol | 2.6.1.6 | NZ_CP030105_1_1692 | -
Acetolactate synthase | H+ + 2 Pyruvate -> (S)-2-Acetolactate + CO2 | cytosol | 2.2.1.6 | NZ_CP030105_1_471 | -

Subsystem: Valine, leucine, and isoleucine metabolism